KBase model GCF_000265465.1: Fatty acid biosynthesis
Organism: Ornithobacterium rhinotracheale DSM 15997
29 reactions and 13 genes.
The model file names no subsystems; reactions are grouped by the subsystem or pathway that their identifiers have in BiGG, VMH, KEGG or MetaCyc, so a group may be only a fragment of its pathway.

1. biotin-carboxyl-carrier-protein:carbon-dioxide ligase (ADP-forming), EC 6.3.4.14
   ATP + H2CO3 + Holo-[carboxylase] <=> ADP + Phosphate + H+ + Carboxybiotin-carboxyl-carrier protein  (cytosol)
   Genes: accC and accB
   KEGG R04385

2. Dodecanoyl-[acyl-carrier protein]:malonyl-CoA C-acyltransferase(decarboxylating, oxoacyl- and enoyl-reducing), EC 1.3.1.9, 2.3.1.86
   NADH + 2 H+ + (2E)-Dodecenoyl-[acp] => NAD + Dodecanoyl-ACP  (cytosol)
   Genes: ORNRH_RS06010
   KEGG R04724

3. dodecanoyl-[acyl-carrier-protein]:malonyl-[acyl-carrier-protein] C-acyltransferase (decarboxylating), EC 2.3.1.179, 2.3.1.180, 2.3.1.41
   Dodecanoyl-ACP + Malonyl-acyl-carrierprotein- => CO2 + 3-oxotetradecanoyl-acp + ACP  (cytosol)
   Genes: ORNRH_RS01805 and ORNRH_RS07720 and fabF and ORNRH_RS00695
   KEGG R04726

4. (3R)-3-Hydroxytetradecanoyl-[acyl-carrier-protein]:NADP+ oxidoreductase, EC 1.1.1.100, 2.3.1.85, 2.3.1.86
   NADP + HMA <=> NADPH + 3-oxotetradecanoyl-acp  (cytosol)
   Genes: fabG and ORNRH_RS09975 and ORNRH_RS08115
   KEGG R04566

5. [Acyl-carrier-protein] acetyltransferase
   CoA + H+ + hexadecanoyl-acp <=> Palmitoyl-CoA + ACP  (cytosol)
   Genes: fabD

6. Malonyl-CoA:[acyl-carrier-protein] S-malonyltransferase, EC 2.3.1.39, 2.3.1.85, 2.3.1.86
   H+ + Malonyl-CoA + ACP <=> CoA + Malonyl-acyl-carrierprotein-  (cytosol)
   Genes: fabD
   KEGG R01626

7. butyryl-[acyl-carrier protein]:malonyl-[acyl-carrier-protein] C-acyltransferase (decarboxylating), EC 2.3.1.179, 2.3.1.180, 2.3.1.41
   Butyryl-ACP + Malonyl-acyl-carrierprotein- => CO2 + 3-Oxohexanoyl-[acp] + ACP  (cytosol)
   Genes: ORNRH_RS01805 and ORNRH_RS07720 and fabF and ORNRH_RS00695
   KEGG R04952

8. (3R)-3-Hydroxyhexanoyl-[acyl-carrier-protein]:NADP+ oxidoreductase, EC 1.1.1.100, 2.3.1.85, 2.3.1.86
   NADP + D-3-Hydroxyhexanoyl-[acp] <=> NADPH + 3-Oxohexanoyl-[acp]  (cytosol)
   Genes: fabG and ORNRH_RS09975 and ORNRH_RS08115
   KEGG R04953

9. acetyl-CoA:[acyl-carrier-protein] S-acetyltransferase, EC 2.3.1.179, 2.3.1.180, 2.3.1.38
   Acetyl-CoA + ACP <=> CoA + Acetyl-ACP  (cytosol)
   Genes: ORNRH_RS01805 and ORNRH_RS07720 and fabF and ORNRH_RS00695
   KEGG R01624

10. Acyl-[acyl-carrier-protein]:malonyl-[acyl-carrier-protein] C-acyltransferase (decarboxylating), EC 2.3.1.179, 2.3.1.180, 2.3.1.41
   Malonyl-acyl-carrierprotein- + Acetyl-ACP => CO2 + Acetoacetyl-ACP + ACP  (cytosol)
   Genes: ORNRH_RS01805 and ORNRH_RS07720 and fabF and ORNRH_RS00695
   KEGG R04355

11. (3R)-3-Hydroxybutanoyl-[acyl-carrier protein]:NADP+ oxidoreductase, EC 1.1.1.100, 2.3.1.85, 2.3.1.86
   NADP + (R)-3-Hydroxybutanoyl-[acyl-carrier protein] <=> NADPH + Acetoacetyl-ACP  (cytosol)
   Genes: ORNRH_RS08115 and fabG and ORNRH_RS09975
   KEGG R04533

12. fatty-acyl-ACP synthase (n-C14:0ACP), mitochondrial
   H2O + 2 NADP + CO2 + Myristoyl-ACP + ACP => 2 NADPH + 2 H+ + Dodecanoyl-ACP + Malonyl-acyl-carrierprotein-  (cytosol)

13. hexanoyl-[acyl-carrier protein]:malonyl-[acyl-carrier-protein] C-acyltransferase (decarboxylating), EC 2.3.1.179, 2.3.1.180, 2.3.1.41
   H+ + Hexanoyl-ACP + Malonyl-acyl-carrierprotein- => CO2 + 3-oxooctanoyl-acp + ACP  (cytosol)
   Genes: ORNRH_RS01805 and ORNRH_RS07720 and fabF and ORNRH_RS00695
   KEGG R04957

14. (3R)-3-Hydroxyoctanoyl-[acyl-carrier-protein]:NADP+ oxidoreductase, EC 1.1.1.100, 2.3.1.85, 2.3.1.86
   NADP + (R)-3-Hydroxyoctanoyl-[acyl-carrier protein] <=> NADPH + H+ + 3-oxooctanoyl-acp  (cytosol)
   Genes: ORNRH_RS08115 and fabG and ORNRH_RS09975
   KEGG R04536

15. Decanoyl-[acyl-carrier protein]:malonyl-[acyl-carrier-protein] C-acyltransferase (decarboxylating), EC 2.3.1.179, 2.3.1.180, 2.3.1.41
   Decanoyl-ACP + Malonyl-acyl-carrierprotein- => CO2 + 3-oxododecanoyl-acp + ACP  (cytosol)
   Genes: ORNRH_RS01805 and ORNRH_RS07720 and fabF and ORNRH_RS00695
   KEGG R04963

16. (3R)-3-Hydroxydodecanoyl-[acyl-carrier-protein]:NADP+ oxidoreductase, EC 1.1.1.100, 2.3.1.85, 2.3.1.86
   NADP + D-3-Hydroxydodecanoyl-[acp] <=> NADPH + 3-oxododecanoyl-acp  (cytosol)
   Genes: ORNRH_RS08115 and fabG and ORNRH_RS09975
   KEGG R04964

17. Tetradecanoyl-[acyl-carrier protein]:malonyl-[acyl-carrier-protein] C-acyltransferase (decarboxylating), EC 2.3.1.179, 2.3.1.180, 2.3.1.41
   Myristoyl-ACP + Malonyl-acyl-carrierprotein- => CO2 + 3-oxohexadecanoyl-acp + ACP  (cytosol)
   Genes: ORNRH_RS01805 and ORNRH_RS07720 and fabF and ORNRH_RS00695
   KEGG R04968

18. (3R)-3-Hydroxypalmitoyl-[acyl-carrier-protein]:NADP+ oxidoreductase, EC 1.1.1.100, 2.3.1.85, 2.3.1.86
   NADP + R-3-hydroxypalmitoyl-acyl-carrierprotein- <=> NADPH + 3-oxohexadecanoyl-acp  (cytosol)
   Genes: ORNRH_RS08115 and fabG and ORNRH_RS09975
   KEGG R04543

19. Octanoyl-[acyl-carrier protein]:malonyl-[acyl-carrier-protein] C-acyltransferase (decarboxylating), EC 2.3.1.179, 2.3.1.180, 2.3.1.41
   Octanoyl-ACP + Malonyl-acyl-carrierprotein- => CO2 + 3-oxodecanoyl-acp + ACP  (cytosol)
   Genes: ORNRH_RS01805 and ORNRH_RS07720 and fabF and ORNRH_RS00695
   KEGG R04960

20. (3R)-3-Hydroxydecanoyl-[acyl-carrier-protein]:NADP+ oxidoreductase, EC 1.1.1.100, 2.3.1.85, 2.3.1.86
   NADP + (R)-3-Hydroxydecanoyl-[acyl-carrier protein] <=> NADPH + H+ + 3-oxodecanoyl-acp  (cytosol)
   Genes: ORNRH_RS08115 and fabG and ORNRH_RS09975
   KEGG R04534

21. Decanoyl-[acyl-carrier protein]:malonyl-CoA C-acyltransferase(decarboxylating, oxoacyl- and enoyl-reducing), EC 1.3.1.9, 2.3.1.86
   NADH + 2 H+ + (2E)-Decenoyl-[acp] => NAD + Decanoyl-ACP  (cytosol)
   Genes: ORNRH_RS06010
   KEGG R04961

22. Butyryl-[acyl-carrier protein]:malonyl-CoA C-acyltransferase(decarboxylating, oxoacyl- and enoyl-reducing), EC 1.3.1.9, 2.3.1.86
   NADH + 2 H+ + But-2-enoyl-[acyl-carrier protein] => NAD + Butyryl-ACP  (cytosol)
   Genes: ORNRH_RS06010
   KEGG R04429

23. rxn07579, EC 1.3.1.-, 1.3.1.9
   NADH + H+ + (2E)-Octadecenoyl-[acp] <=> NAD + Stearoyl-[acyl-carrier protein]  (cytosol)
   Genes: ORNRH_RS06010
   KEGG R07765

24. fatty-acid--CoA ligase (hexadecenoate), peroxisomal
   ATP + CoA + hexadecenoate => PPi + AMP + Hexadecenoyl-CoA  (cytosol)
   Genes: ORNRH_RS08385 and ORNRH_RS00525

25. Octanoyl-[acyl-carrier protein]:malonyl-CoA C-acyltransferase(decarboxylating, oxoacyl- and enoyl-reducing), EC 1.3.1.9, 2.3.1.86
   NADH + H+ + (2E)-Octenoyl-[acp] => NAD + Octanoyl-ACP  (cytosol)
   Genes: ORNRH_RS06010
   KEGG R04958

26. Palmitate:CoA ligase (AMP-forming), EC 6.2.1.3
   ATP + CoA + Palmitate => PPi + AMP + H+ + Palmitoyl-CoA  (cytosol)
   Genes: ORNRH_RS08385 and ORNRH_RS00525
   KEGG R01280

27. Hexadecanoyl-[acyl-carrier protein]:malonyl-CoA C-acyltransferase(decarboxylating, oxoacyl- and enoyl-reducing), EC 1.3.1.9, 2.3.1.86
   NADH + H+ + (2E)-Hexadecenoyl-[acp] => NAD + hexadecanoyl-acp  (cytosol)
   Genes: ORNRH_RS06010
   KEGG R04969

28. Tetradecanoyl-[acyl-carrier protein]:malonyl-CoA C-acyltransferase(decarboxylating, oxoacyl- and enoyl-reducing), EC 1.3.1.9, 2.3.1.86
   NADH + 2 H+ + (2E)-Tetradecenoyl-[acp] => NAD + Myristoyl-ACP  (cytosol)
   Genes: ORNRH_RS06010
   KEGG R04966

29. Hexanoyl-[acyl-carrier protein]:malonyl-CoA C-acyltransferase(decarboxylating, oxoacyl- and enoyl-reducing), EC 1.3.1.9, 2.3.1.86
   NADH + H+ + (2E)-Hexenoyl-[acp] => NAD + Hexanoyl-ACP  (cytosol)
   Genes: ORNRH_RS06010
   KEGG R04955

Genes: ORNRH_RS01805, ORNRH_RS07720, fabF, ORNRH_RS00695, accC, accB, ORNRH_RS06010, fabD, ORNRH_RS08115, fabG, ORNRH_RS09975, ORNRH_RS08385, ORNRH_RS00525